Galactose metabolism in Ligilactobacillus aviarius
Subsystem of Lactobacillus aviarius strain UMNLAv76 (Tjmoutinho/Lactobacillus), a genome-scale metabolic model of Ligilactobacillus aviarius. It holds 12 reactions and 12 genes.
The model file names no subsystems; reactions are grouped by the subsystem or pathway that their identifiers have in BiGG, VMH, KEGG or MetaCyc, so a group may be only a fragment of its pathway.

- UTP + D-Tagatose 6-phosphate <-> UDP + H+ + D-Tagatose 1,6-biphosphate in the cytosol. UTP:D-Tagatose 6-phosphate 1-phosphotransferase (EC 2.7.1.11), encoded by 1606__SBML_DOTASBML_DOT__peg_._544 or 1606__SBML_DOTASBML_DOT__peg_._852.
- CTP + D-Tagatose 6-phosphate <-> H+ + CDP + D-Tagatose 1,6-biphosphate in the cytosol. CTP:D-Tagatose 6-phosphate 1-phosphotransferase (EC 2.7.1.11), encoded by 1606__SBML_DOTASBML_DOT__peg_._544 or 1606__SBML_DOTASBML_DOT__peg_._852.
- ATP + D-Tagatose 6-phosphate <-> ADP + H+ + D-Tagatose 1,6-biphosphate in the cytosol. ATP:D-tagatose-6-phosphate 1-phosphotransferase (EC 2.7.1.11, 2.7.1.144, 2.7.1.56), encoded by 1606__SBML_DOTASBML_DOT__peg_._845 or 1606__SBML_DOTASBML_DOT__peg_._796 or (1606__SBML_DOTASBML_DOT__peg_._544 or 1606__SBML_DOTASBML_DOT__peg_._852) or 1606__SBML_DOTASBML_DOT__peg_._1404.
- ITP + D-Tagatose 6-phosphate <-> H+ + IDP + D-Tagatose 1,6-biphosphate in the cytosol. ITP:D-Tagatose 6-phosphate 1-phosphotransferase (EC 2.7.1.11), encoded by 1606__SBML_DOTASBML_DOT__peg_._544 or 1606__SBML_DOTASBML_DOT__peg_._852.
- UDP-glucose <-> UDP-galactose in the cytosol. UDPglucose 4-epimerase (EC 5.1.3.2), encoded by 1606__SBML_DOTASBML_DOT__peg_._1103 or 1606__SBML_DOTASBML_DOT__peg_._1248 or 1606__SBML_DOTASBML_DOT__peg_._1250 or 1606__SBML_DOTASBML_DOT__peg_._1407.
- UDP-galactose <-> UDP-D-galacto-1,4-furanose in the cytosol. UDP-D-galactopyranose furanomutase (EC 5.4.99.9), encoded by 1606__SBML_DOTASBML_DOT__peg_._1367.
- UTP + D-Galactose 1-phosphate <-> PPi + UDP-galactose in the cytosol. UTP:alpha-D-galactose-1-phosphate uridylyltransferase (EC 2.7.7.10), encoded by 1606__SBML_DOTASBML_DOT__peg_._1403.
- H2O + Stachyose -> Galactose + Melitose in the cytosol. a-galactosidase (stachyose) (EC 3.2.1.22), encoded by 1606__SBML_DOTASBML_DOT__peg_._1402.
- H2O + Melibiose <-> D-Glucose + Galactose in the cytosol. melibiose galactohydrolase (EC 3.2.1.22), encoded by 1606__SBML_DOTASBML_DOT__peg_._1402.
- ATP + Galactose <-> ADP + H+ + D-Galactose 1-phosphate in the cytosol. ATP:D-galactose 1-phosphotransferase (EC 2.7.1.6), encoded by 1606__SBML_DOTASBML_DOT__peg_._1404.
- H2O + Melitose -> Sucrose + Galactose in the cytosol. Raffinose galactohydrolase (EC 3.2.1.22), encoded by 1606__SBML_DOTASBML_DOT__peg_._1402.
- H2O + Manninotriose -> Galactose + Melibiose in the cytosol. rxn03838 (EC 3.2.1.22), encoded by 1606__SBML_DOTASBML_DOT__peg_._1402.

Genes: 1606__SBML_DOTASBML_DOT__peg_._544, 1606__SBML_DOTASBML_DOT__peg_._852, 1606__SBML_DOTASBML_DOT__peg_._845, 1606__SBML_DOTASBML_DOT__peg_._796, 1606__SBML_DOTASBML_DOT__peg_._1404, 1606__SBML_DOTASBML_DOT__peg_._1103, 1606__SBML_DOTASBML_DOT__peg_._1248, 1606__SBML_DOTASBML_DOT__peg_._1250, 1606__SBML_DOTASBML_DOT__peg_._1407, 1606__SBML_DOTASBML_DOT__peg_._1367, 1606__SBML_DOTASBML_DOT__peg_._1402, 1606__SBML_DOTASBML_DOT__peg_._1403